Metabolic pathways - Rana temporaria (common frog) (part 7 of 14)
KEGG pathway rtem01100
Organism: Rana temporaria (common frog) (Eukaryotes > Animals > Amphibians > Anura)
The steps and any description are KEGG's general ones. This genome's genes are matched to them by orthology.

C21-Steroid hormone biosynthesis, progesterone => corticosterone/aldosterone (module M00108, partly present):
Step 2: 11-Deoxycorticosterone <=> Corticosterone. 11-Deoxycorticosterone + 2 Reduced ferredoxin + Oxygen + 2 H+ <=> Corticosterone + 2 Oxidized ferredoxin + H2O (R03851, EC 1.14.15.4). Catalysed by steroid 11beta-monooxygenase: 120921857.
Step 3: Corticosterone <=> 18-Hydroxycorticosterone. Reaction R03262. No gene is listed for this step.
Step 4: 18-Hydroxycorticosterone <=> Aldosterone. Reaction R03263. No gene is listed for this step.

Conjugated bile acid biosynthesis, cholate => taurocholate/glycocholate (module M00106, partly present):
Step 1: Cholic acid <=> Choloyl-CoA. Reaction R02794. No gene is listed for this step.
Step 2: Choloyl-CoA <=> Taurocholate. Choloyl-CoA + Taurine <=> CoA + Taurocholate (R03720, EC 2.3.1.65). Catalysed by bile acid-CoA:amino acid N-acyltransferase: 120926637, 120926656, 120926672, 120943647.
Step 3: From the product of step 1: Choloyl-CoA <=> Glycocholate. Choloyl-CoA + Glycine <=> CoA + Glycocholate (R03718, EC 2.3.1.65). Catalysed by bile acid-CoA:amino acid N-acyltransferase: 120926637, 120926656, 120926672, 120943647.

Phosphatidylethanolamine (PE) biosynthesis, PA => PS => PE (module M00093, partly present):
Step 1: Phosphatidate <=> CDP-diacylglycerol. CTP + Phosphatidate <=> Diphosphate + CDP-diacylglycerol (R01799, EC 2.7.7.41). Catalysed by phosphatidate cytidylyltransferase: CDS1 (120915731), CDS2 (120932989).
Step 2: CDP-diacylglycerol <=> Phosphatidylserine. Reaction R01800. No gene is listed for this step.
Step 3: Phosphatidylserine <=> Phosphatidylethanolamine. Phosphatidylserine <=> Phosphatidylethanolamine + CO2 (R02055, EC 4.1.1.65). Catalysed by phosphatidylserine decarboxylase: 120922168, PISD (120936933).

UDP-GlcA biosynthesis, myo-inositol => GlcA => UDP-GlcA (module M00994, partly present):
Step 1: myo-Inositol <=> D-Glucuronate. myo-Inositol + Oxygen <=> D-Glucuronate + H2O (R01184, EC 1.13.99.1). Catalysed by inositol oxygenase: MIOX (120931592).
Step 2: D-Glucuronate <=> D-Glucuronate 1-phosphate. ATP + D-Glucuronate <=> ADP + D-Glucuronate 1-phosphate (R01476, EC 2.7.1.43). Catalysed by glucuronokinase: 120915549.
Step 3: D-Glucuronate 1-phosphate <=> UDP-glucuronate. Reaction R01381. No gene is listed for this step.

Further reactions:
- Obtusifoliol <=> 4alpha-Methyl-5alpha-ergosta-8,14,24(28)-trien-3beta-ol. Obtusifoliol + 3 [Reduced NADPH---hemoprotein reductase] + 3 Oxygen <=> 4alpha-Methyl-5alpha-ergosta-8,14,24(28)-trien-3beta-ol + Formate + 3 [Oxidized NADPH---hemoprotein reductase] + 4 H2O (R05731, EC 1.14.14.154). Catalysed by sterol 14alpha-demethylase: 120939926.
- 4alpha-Methyl-5alpha-ergosta-8,14,24(28)-trien-3beta-ol <=> 4alpha-Methylfecosterol. 4alpha-Methyl-5alpha-ergosta-8,14,24(28)-trien-3beta-ol + NADPH + H+ <=> 4alpha-Methylfecosterol + NADP+ (R07483, EC 1.3.1.70). Catalysed by Delta14-sterol reductase: TM7SF2.
- 4alpha-Methylfecosterol <=> 24-Methylenelophenol (R07484, EC 5.3.3.5). Catalysed by cholestenol Delta-isomerase: EBP.
- Delta7-Avenasterol <=> 5-Dehydroavenasterol. Delta7-Avenasterol + 2 Ferrocytochrome b5 + Oxygen + 2 H+ <=> 5-Dehydroavenasterol + 2 Ferricytochrome b5 + 2 H2O (R07486, EC 1.14.19.20). Catalysed by Delta7-sterol 5-desaturase: SC5D.
- 5-Dehydroavenasterol <=> Isofucosterol (R07487, EC 1.3.1.21). Catalysed by 7-dehydrocholesterol reductase: DHCR7.
- Isofucosterol <=> beta-Sitosterol. Isofucosterol + NADPH + H+ <=> beta-Sitosterol + NADP+ (R07488, EC 1.3.1.-). Catalysed by Delta24-sterol reductase: DHCR24.
- Episterol <=> 5-Dehydroepisterol. Episterol + 2 Ferrocytochrome b5 + Oxygen + 2 H+ <=> 5-Dehydroepisterol + 2 Ferricytochrome b5 + 2 H2O (R07491, EC 1.14.19.20). Catalysed by Delta7-sterol 5-desaturase: SC5D.
- 5-Dehydroepisterol <=> 24-Methylenecholesterol (R07492, EC 1.3.1.21). Catalysed by 7-dehydrocholesterol reductase: DHCR7.
- 24-Methylenecholesterol <=> Campesterol. 24-Methylenecholesterol + NADPH + H+ <=> Campesterol + NADP+ (R07493, EC 1.3.1.-). Catalysed by Delta24-sterol reductase: DHCR24.
- (3S)-Citramalyl-CoA <=> Acetyl-CoA + Pyruvate (R00237, EC 4.1.3.25). Catalysed by (S)-citramalyl-CoA lyase: CLYBL (120926338).
- OPC8-CoA <=> trans-2-Enoyl-OPC8-CoA. OPC8-CoA + FAD <=> trans-2-Enoyl-OPC8-CoA + FADH2 (R07888, EC 1.3.3.6). Catalysed by acyl-CoA oxidase: ACOX1, ACOX3.
- 3-Oxo-OPC8-CoA <=> OPC6-CoA. OPC6-CoA + Acetyl-CoA <=> CoA + 3-Oxo-OPC8-CoA (R07891, EC 2.3.1.16). Catalysed by acetyl-CoA acyltransferase 1: ACAA1.
- OPC6-CoA <=> trans-2-Enoyl-OPC6-CoA. OPC6-CoA + FAD <=> trans-2-Enoyl-OPC6-CoA + FADH2 (R07892, EC 1.3.3.6). Catalysed by acyl-CoA oxidase: ACOX1, ACOX3.
- 3-Oxo-OPC6-CoA <=> OPC4-CoA. OPC4-CoA + Acetyl-CoA <=> CoA + 3-Oxo-OPC6-CoA (R07895, EC 2.3.1.16). Catalysed by acetyl-CoA acyltransferase 1: ACAA1.
- OPC4-CoA <=> trans-2-Enoyl-OPC4-CoA. OPC4-CoA + FAD <=> trans-2-Enoyl-OPC4-CoA + FADH2 (R07896, EC 1.3.3.6). Catalysed by acyl-CoA oxidase: ACOX1, ACOX3.
- 3-Oxo-OPC4-CoA <=> (+)-7-Isojasmonic acid CoA. (+)-7-Isojasmonic acid CoA + Acetyl-CoA <=> CoA + 3-Oxo-OPC4-CoA (R07899, EC 2.3.1.16). Catalysed by acetyl-CoA acyltransferase 1: ACAA1.
- Pyruvate <=> Oxaloacetate. ATP + Pyruvate + HCO3- <=> ADP + Orthophosphate + Oxaloacetate (R00344, EC 6.4.1.1). Catalysed by pyruvate carboxylase: PC (120917496).
- Citrate <=> Acetyl-CoA. ATP + Citrate + CoA <=> ADP + Orthophosphate + Acetyl-CoA + Oxaloacetate (R00352, EC 2.3.3.8). Catalysed by ATP citrate (pro-S)-lyase: ACLY (120919493).
- (2S)-Ethylmalonyl-CoA <=> (2R)-Ethylmalonyl-CoA (R09979, EC 5.1.99.1). Catalysed by methylmalonyl-CoA/ethylmalonyl-CoA epimerase: MCEE.
- 2-Oxoglutarate <=> L-Glutamate. L-Glutamate + NADP+ + H2O <=> 2-Oxoglutarate + Ammonia + NADPH + H+ (R00248, EC 1.4.1.3). Catalysed by glutamate dehydrogenase (NAD(P)+): GLUD1 (120909013).
- D-Erythrose 4-phosphate + Glycerone phosphate <=> Sedoheptulose 1,7-bisphosphate. Sedoheptulose 1,7-bisphosphate <=> Glycerone phosphate + D-Erythrose 4-phosphate (R01829, EC 4.1.2.13). Catalysed by fructose-bisphosphate aldolase, class I: 120909255, ALDOC, ALDOA.
- 3-Methyl-2-oxobutanoic acid <=> L-Valine. L-Valine + 2-Oxoglutarate <=> 3-Methyl-2-oxobutanoic acid + L-Glutamate (R01214, EC 2.6.1.42). Catalysed by branched-chain amino acid aminotransferase: 120915315, BCAT1.
- (S)-3-Methyl-2-oxopentanoic acid <=> L-Isoleucine. L-Isoleucine + 2-Oxoglutarate <=> (S)-3-Methyl-2-oxopentanoic acid + L-Glutamate (R02199, EC 2.6.1.42). Catalysed by branched-chain amino acid aminotransferase: 120915315, BCAT1.
- D-Glycerate <=> 2-Phospho-D-glycerate. D-Glycerate + ATP <=> 2-Phospho-D-glycerate + ADP (R08572, EC 2.7.1.165). Catalysed by glycerate 2-kinase: GLYCTK (120944930).
- L-Glutamate <=> L-Glutamyl-tRNA(Glu). tRNA(Glu) + L-Glutamate + ATP <=> L-Glutamyl-tRNA(Glu) + Diphosphate + AMP (R05578, EC 6.1.1.17). Catalysed by glutamyl-tRNA synthetase: EARS2 (120943351); bifunctional glutamyl/prolyl-tRNA synthetase: EPRS1 (120937890).
- Malonyl-[acp] methyl ester <=> 3-Ketoglutaryl-[acp] methyl ester. Malonyl-[acp] methyl ester + Malonyl-[acyl-carrier protein] <=> 3-Ketoglutaryl-[acp] methyl ester + CO2 + Acyl-carrier protein (R10115, EC 2.3.1.179). Catalysed by 3-oxoacyl-[acyl-carrier-protein] synthase II: OXSM.
- Glutaryl-[acp] methyl ester <=> 3-Ketopimeloyl-[acp] methyl ester. Glutaryl-[acp] methyl ester + Malonyl-[acyl-carrier protein] <=> 3-Ketopimeloyl-[acp] methyl ester + CO2 + Acyl-carrier protein (R10119, EC 2.3.1.179). Catalysed by 3-oxoacyl-[acyl-carrier-protein] synthase II: OXSM.
- alpha-D-Sedoheptulopyranose 7-phosphate <=> 2-epi-5-epi-Valiolone. alpha-D-Sedoheptulopyranose 7-phosphate <=> 2-epi-5-epi-Valiolone + Orthophosphate (R10937, EC 4.2.3.152). Catalysed by 2-epi-5-epi-valiolone synthase: 120945168.
- Dodecanoyl-[acyl-carrier protein] <=> Dodecanoic acid. Dodecanoyl-[acyl-carrier protein] + H2O <=> Acyl-carrier protein + Dodecanoic acid (R04014, EC 3.1.2.21). Catalysed by medium-chain acyl-[acyl-carrier-protein] hydrolase: OLAH (120939957).
- Uridine <=> alpha-D-Ribose 1-phosphate. Uridine + Orthophosphate <=> Uracil + alpha-D-Ribose 1-phosphate (R01876, EC 2.4.2.3). Catalysed by uridine phosphorylase: UPP1 (120940451), UPP2 (120944092).
- Riboflavin <=> FMN. ATP + Riboflavin <=> ADP + FMN (R00549, EC 2.7.1.26). Catalysed by riboflavin kinase: RFK (120943020).
- FMN <=> FAD. ATP + FMN <=> Diphosphate + FAD (R00161, EC 2.7.7.2). Catalysed by FAD synthetase: FLAD1 (120923005).
- 5-Methoxy-2-methyl-3-(all-trans-polyprenyl)benzene-1,4-diol <=> 3-Demethylubiquinol. 5-Methoxy-2-methyl-3-(all-trans-polyprenyl)benzene-1,4-diol + Reduced acceptor + Oxygen <=> 3-Demethylubiquinol + Acceptor + H2O (R12067, EC 1.14.99.60). Catalysed by 3-demethoxyubiquinol 3-hydroxylase: COQ7.
- L-Cystathionine <=> L-Homocysteine. L-Cystathionine + H2O <=> L-Homocysteine + Ammonia + Pyruvate (R01286, EC 4.4.1.13). Catalysed by kynurenine---oxoglutarate transaminase / cysteine-S-conjugate beta-lyase / glutamine---phenylpyruvate transaminase: KYAT1 (120914174), KYAT3 (120945713).
- L-Homocysteine <=> L-Methionine. 5-Methyltetrahydrofolate + L-Homocysteine <=> Tetrahydrofolate + L-Methionine (R00946, EC 2.1.1.13). Catalysed by 5-methyltetrahydrofolate--homocysteine methyltransferase: MTR (120937476).
- Cob(II)yrinate a,c diamide <=> Adenosyl cobyrinate a,c diamide. 2 ATP + 2 Cob(II)yrinate a,c diamide + [Reduced NADPH---hemoprotein reductase] <=> 2 Triphosphate + 2 Adenosyl cobyrinate a,c diamide + [Oxidized NADPH---hemoprotein reductase] (R12184, EC 2.5.1.17). Catalysed by cob(I)alamin adenosyltransferase: MMAB (120938073).
- 5-Carboxy-2-pentenoyl-CoA <=> (3S)-3-Hydroxyadipyl-CoA. 5-Carboxy-2-pentenoyl-CoA + H2O <=> (3S)-3-Hydroxyadipyl-CoA (R06942, EC 4.2.1.17). Catalysed by enoyl-CoA hydratase: ECHS1; enoyl-CoA hydratase / 3-hydroxyacyl-CoA dehydrogenase / 3,2-trans-enoyl-CoA isomerase: EHHADH; enoyl-CoA hydratase / long-chain 3-hydroxyacyl-CoA dehydrogenase: HADHA.
- (3S)-3-Hydroxyadipyl-CoA <=> 3-Oxoadipyl-CoA. (3S)-3-Hydroxyadipyl-CoA + NAD+ <=> 3-Oxoadipyl-CoA + NADH + H+ (R06941, EC 1.1.1.35). Catalysed by 3-hydroxyacyl-CoA dehydrogenase: HADH; enoyl-CoA hydratase / 3-hydroxyacyl-CoA dehydrogenase / 3,2-trans-enoyl-CoA isomerase: EHHADH.
- D-Fructose 6-phosphate <=> D-Mannose 6-phosphate. D-Mannose 6-phosphate <=> D-Fructose 6-phosphate (R00772, EC 5.3.1.8). Catalysed by mannose-6-phosphate isomerase: MPI (120931474).
- L-Galactose <=> L-Galactono-1,4-lactone. L-Galactose + NAD+ <=> L-Galactono-1,4-lactone + NADH + H+ (R07675, EC 1.1.1.122). Catalysed by D-threo-aldose 1-dehydrogenase: HSD17B14 (120915316).
- Oxaloacetate <=> L-Aspartate. L-Aspartate + 2-Oxoglutarate <=> Oxaloacetate + L-Glutamate (R00355, EC 2.6.1.1). Catalysed by aspartate aminotransferase, cytoplasmic: 120933114, GOT1; aspartate aminotransferase, mitochondrial: GOT2.
- Pyruvate <=> L-Alanine. L-Alanine + 2-Oxoglutarate <=> Pyruvate + L-Glutamate (R00258, EC 2.6.1.2). Catalysed by alanine transaminase: GPT2 (120917881), GPT (120941588), 120941589, 120941591.
- L-Glutamate <=> N-Acetyl-L-glutamate. Acetyl-CoA + L-Glutamate <=> CoA + N-Acetyl-L-glutamate (R00259, EC 2.3.1.1). Catalysed by N-acetylglutamate synthase: NAGS (120918237).
- 7,8-Dihydroneopterin 3'-triphosphate <=> 6-Carboxy-5,6,7,8-tetrahydropterin. 7,8-Dihydroneopterin 3'-triphosphate + H2O <=> 6-Carboxy-5,6,7,8-tetrahydropterin + Acetaldehyde + Triphosphate (R09959, EC 4.1.2.50). Catalysed by 6-pyruvoyltetrahydropterin/6-carboxytetrahydropterin synthase: PTS.
- Acetate <=> Acetyl-CoA. ATP + Acetate + CoA <=> AMP + Diphosphate + Acetyl-CoA (R00235, EC 6.2.1.1). Catalysed by acetyl-CoA synthetase: ACSS2 (120918824), ACSS1 (120937634), 120940876.
- 2-Oxo-3-hydroxy-4-phosphobutanoate <=> O-Phospho-4-hydroxy-L-threonine. O-Phospho-4-hydroxy-L-threonine + 2-Oxoglutarate <=> 2-Oxo-3-hydroxy-4-phosphobutanoate + L-Glutamate (R05085, EC 2.6.1.52). Catalysed by phosphoserine aminotransferase: PSAT1.
- Pyridoxine phosphate <=> Pyridoxal phosphate. Pyridoxine phosphate + Oxygen <=> Hydrogen peroxide + Pyridoxal phosphate (R00278, EC 1.4.3.5). Catalysed by pyridoxamine 5'-phosphate oxidase: PNPO (120919242).
- Thiamin monophosphate <=> Thiamine. Thiamin monophosphate + H2O <=> Thiamine + Orthophosphate (R02135, EC 3.1.3.1, 3.1.3.2). Catalysed by alkaline phosphatase: ALPL, 120935690, 120935691, 120936904, 120936905; low molecular weight phosphotyrosine protein phosphatase: ACP1 (120936391).
- Thiamine <=> Thiamin diphosphate. ATP + Thiamine <=> AMP + Thiamin diphosphate (R00619, EC 2.7.6.2). Catalysed by thiamine pyrophosphokinase: TPK1 (120940361).
- L-Tryptophan <=> Tryptamine. L-Tryptophan <=> Tryptamine + CO2 (R00685, EC 4.1.1.105, 4.1.1.28). Catalysed by aromatic-L-amino-acid/L-tryptophan decarboxylase: DDC.
- 2-trans,6-trans-Farnesal <=> Farnesoic acid. 2-trans,6-trans-Farnesal + NAD+ + H2O <=> Farnesoic acid + NADH + H+ (R08146, EC 1.2.1.3). Catalysed by aldehyde dehydrogenase (NAD+): ALDH16A1, ALDH3A2, ALDH2, ALDH1B1.
- L-Threonine <=> 2-Oxobutanoate. L-Threonine <=> 2-Oxobutanoate + Ammonia (R00996, EC 4.3.1.19). Catalysed by threonine dehydratase: 120909016; L-serine/L-threonine ammonia-lyase: SDS.
- L-Cystathionine <=> L-Cysteine. L-Cystathionine + H2O <=> L-Cysteine + Ammonia + 2-Oxobutanoate (R01001, EC 4.4.1.1). Catalysed by cystathionine gamma-lyase: CTH (120946028).
- L-Tyrosine <=> Tyramine. L-Tyrosine <=> Tyramine + CO2 (R00736, EC 4.1.1.28). Catalysed by aromatic-L-amino-acid/L-tryptophan decarboxylase: DDC.
- (2R)-3-Sulfolactate <=> 3-Sulfopyruvate. (2R)-3-Sulfolactate + NAD+ <=> 3-Sulfopyruvate + NADH + H+ (R07136, EC 1.1.1.37). Catalysed by malate dehydrogenase: MDH1; malate dehydrogenase: MDH2.
- N-Acetylornithine <=> L-Ornithine. N-Acetylornithine + H2O <=> Acetate + L-Ornithine (R00669, EC 3.5.1.14). Catalysed by aminoacylase: ACY1 (120944933).
- L-Aspartate <=> beta-Alanine. L-Aspartate <=> beta-Alanine + CO2 (R00489, EC 4.1.1.11, 4.1.1.15). Catalysed by glutamate decarboxylase: GAD2, 120940623, GAD1; sulfinoalanine decarboxylase / aspartate 1-decarboxylase: CSAD (120929308), GADL1 (120940315).
- Acetoacetate <=> (R)-3-Hydroxybutanoate. (R)-3-Hydroxybutanoate + NAD+ <=> Acetoacetate + NADH + H+ (R01361, EC 1.1.1.30). Catalysed by 3-hydroxybutyrate dehydrogenase: 120936812, BDH1 (120936813).
- Spermine <=> 3-Aminopropanal. Spermine + Oxygen + H2O <=> Spermidine + 3-Aminopropanal + Hydrogen peroxide (R09076, EC 1.5.3.16). Catalysed by spermine oxidase: SMOX (120924526).
- 3-Aminopropanal <=> beta-Alanine. 3-Aminopropanal + NAD+ + H2O <=> beta-Alanine + NADH + H+ (R00904, EC 1.2.1.3, 1.2.1.5). Catalysed by aldehyde dehydrogenase (NAD+): ALDH16A1, ALDH3A2, ALDH2, ALDH1B1; aldehyde dehydrogenase (NAD(P)+): 120928832, 120938081; aldehyde dehydrogenase family 9 member A1: ALDH9A1; aldehyde dehydrogenase family 7 member A1: ALDH7A1.
- dTDP-glucose <=> dTDP-4-oxo-6-deoxy-D-glucose. dTDP-glucose <=> dTDP-4-oxo-6-deoxy-D-glucose + H2O (R06513, EC 4.2.1.46). Catalysed by dTDP-glucose 4,6-dehydratase: TGDS (120926306).
- N-Acetyl-alpha-D-galactosamine 1-phosphate <=> UDP-N-acetyl-D-galactosamine. UTP + N-Acetyl-alpha-D-galactosamine 1-phosphate <=> Diphosphate + UDP-N-acetyl-D-galactosamine (R10183, EC 2.7.7.83). Catalysed by UDP-N-acetylglucosamine/UDP-N-acetylgalactosamine diphosphorylase: UAP1L1, UAP1.
- Glycerone <=> Glycerone phosphate. ATP + Glycerone <=> ADP + Glycerone phosphate (R01011, EC 2.7.1.29). Catalysed by triose/dihydroxyacetone kinase / FAD-AMP lyase (cyclizing): TKFC (120917247).
- (S)-Malate <=> Pyruvate + CO2. (S)-Malate + NADP+ <=> Pyruvate + CO2 + NADPH + H+ (R00216, EC 1.1.1.40). Catalysed by malate dehydrogenase (oxaloacetate-decarboxylating)(NADP+): ME3 (120928956), ME1 (120937075).
- Sulfate <=> Adenylyl sulfate. ATP + Sulfate <=> Diphosphate + Adenylyl sulfate (R00529, EC 2.7.7.4). Catalysed by 3'-phosphoadenosine 5'-phosphosulfate synthase: PAPSS1 (120917990), PAPSS2 (120947075).
- Adenylyl sulfate <=> 3'-Phosphoadenylyl sulfate. ATP + Adenylyl sulfate <=> ADP + 3'-Phosphoadenylyl sulfate (R00509, EC 2.7.1.25). Catalysed by 3'-phosphoadenosine 5'-phosphosulfate synthase: PAPSS1, PAPSS2.
- 2,5-Dioxopentanoate <=> 2-Oxoglutarate. 2,5-Dioxopentanoate + NADP+ + H2O <=> 2-Oxoglutarate + NADPH + H+ (R00264, EC 1.2.1.3). Catalysed by aldehyde dehydrogenase (NAD+): ALDH16A1, ALDH3A2, ALDH2, ALDH1B1.
- Phenylpyruvate <=> L-Phenylalanine. L-Phenylalanine + 2-Oxoglutarate <=> Phenylpyruvate + L-Glutamate (R00694, EC 2.6.1.1, 2.6.1.5). Catalysed by tyrosine aminotransferase: TAT; aspartate aminotransferase, cytoplasmic: 120933114, GOT1; aspartate aminotransferase, mitochondrial: GOT2.
- alpha-D-Glucose 6-phosphate <=> D-Glucose 1-phosphate. D-Glucose 1-phosphate <=> alpha-D-Glucose 6-phosphate (R00959, EC 5.4.2.2). Catalysed by phosphoglucomutase: PGM1; phosphoglucomutase / phosphopentomutase: PGM2 (120924280).
- L-Glutamate 5-semialdehyde <=> L-Glutamate. L-Glutamate 5-semialdehyde + NADP+ + H2O <=> L-Glutamate + NADPH + H+ (R13148, EC 1.2.1.88). Catalysed by 1-pyrroline-5-carboxylate dehydrogenase: ALDH4A1 (120915925).
- D-Mannose 6-phosphate <=> 3-Deoxy-D-glycero-D-galacto-non-2-ulopyranosonate 9-phosphate. Phosphoenolpyruvate + D-Mannose 6-phosphate + H2O <=> 3-Deoxy-D-glycero-D-galacto-non-2-ulopyranosonate 9-phosphate + Orthophosphate (R11439, EC 2.5.1.132). Catalysed by sialic acid synthase: NANS.
- 3-Deoxy-D-glycero-D-galacto-non-2-ulopyranosonate <=> CMP-3-deoxy-D-glycero-D-galacto-non-2-ulopyranosonate. CTP + 3-Deoxy-D-glycero-D-galacto-non-2-ulopyranosonate <=> Diphosphate + CMP-3-deoxy-D-glycero-D-galacto-non-2-ulopyranosonate (R11441, EC 2.7.7.92). Catalysed by N-acylneuraminate/3-deoxy-D-glycero-D-galacto-nononate cytidylyltransferase: CMAS.
- UDP-glucuronate <=> UDP-D-xylose. UDP-glucuronate <=> UDP-D-xylose + CO2 (R01384, EC 4.1.1.35). Catalysed by UDP-glucuronate decarboxylase: UXS1 (120926492), 120937487.
- N-Acetyl-D-glucosamine <=> N-Acetyl-D-glucosamine 6-phosphate. ATP + N-Acetyl-D-glucosamine <=> ADP + N-Acetyl-D-glucosamine 6-phosphate (R01201, EC 2.7.1.59). Catalysed by N-acetylglucosamine kinase: NAGK (120924558).
- L-Ornithine <=> Putrescine. L-Ornithine <=> Putrescine + CO2 (R00670, EC 4.1.1.17). Catalysed by ornithine decarboxylase: AZIN2 (120926797), 120936340, 120936341, 120936344, 120936345.
- Lactosylceramide <=> Globotriaosylceramide. UDP-D-galactose + Lactosylceramide <=> UDP + Globotriaosylceramide (R05960, EC 2.4.1.228). Catalysed by lactosylceramide 4-alpha-galactosyltransferase: A4GALT (120930880).
- Lc3Cer <=> Paragloboside. UDP-D-galactose + Lc3Cer <=> UDP + Paragloboside (R05977, EC 2.4.1.275, 2.4.1.-). Catalysed by beta-1,4-galactosyltransferase 1: B4GALT1, 120932030; beta-1,4-galactosyltransferase 2: B4GALT2; beta-1,4-galactosyltransferase 3: 120916295, 120920351, 120920599, B4GALT3, 120921214, 120928031; beta-1,4-galactosyltransferase 4: B4GALT4 (120928030).
- Hexadecanoic acid <=> Palmitoyl-CoA. ATP + Hexadecanoic acid + CoA <=> AMP + Palmitoyl-CoA + Diphosphate (R01280, EC 6.2.1.3). Catalysed by long-chain-fatty-acid---CoA ligase: ACSL4 (120913721), ACSL1 (120921574), ACSL6 (120932335), ACSL3 (120936573), ACSL5 (120946839); long-chain-fatty-acid---CoA ligase: ACSBG2 (120916318), ACSBG1 (120931536).
- Ubiquinone + NADH + H+ => Ubiquinol + NAD+. Ubiquinone + NADH + H+ + 4 H+ <=> Ubiquinol + NAD+ + 4 H+ (R11945, EC 7.1.1.2). Catalysed by NADH dehydrogenase (ubiquinone) Fe-S protein 1: NDUFS1 (120943762); NADH dehydrogenase (ubiquinone) Fe-S protein 2: NDUFS2 (120920233); NADH dehydrogenase (ubiquinone) Fe-S protein 3: NDUFS3 (120917166); NADH dehydrogenase (ubiquinone) Fe-S protein 7: NDUFS7 (120913455); NADH dehydrogenase (ubiquinone) Fe-S protein 8: NDUFS8 (120909271); NADH dehydrogenase (ubiquinone) flavoprotein 1: NDUFV1 (120909186); NADH dehydrogenase (ubiquinone) flavoprotein 2: NDUFV2 (120940875).
- Ubiquinone + Succinate <=> Ubiquinol + Fumarate (R13223, EC 1.3.5.1). Catalysed by succinate dehydrogenase (ubiquinone) iron-sulfur subunit: SDHB.
- D-Ribose 5-phosphate <=> 5-Phospho-alpha-D-ribose 1-diphosphate. ATP + D-Ribose 5-phosphate <=> AMP + 5-Phospho-alpha-D-ribose 1-diphosphate (R01049, EC 2.7.6.1). Catalysed by ribose-phosphate pyrophosphokinase: PRPS1 (120913082), PRPS2 (120926524).
- (Glc)3 (GlcNAc)2 (Man)9 (PP-Dol)1 + Protein asparagine <=> Dolichyl diphosphate + (Glc)3 (GlcNAc)2 (Man)9 (Asn)1. Protein asparagine + G00008 <=> Dolichyl diphosphate + G00009 (R05976, EC 2.4.99.18). Catalysed by dolichyl-diphosphooligosaccharide---protein glycosyltransferase subunit 4: OST4 (120936130); dolichyl-diphosphooligosaccharide---protein glycosyltransferase: STT3A (120915701), STT3B (120940314); dolichyl-diphosphooligosaccharide---protein glycosyltransferase subunit 1 (ribophorin I): RPN1 (120945096); dolichyl-diphosphooligosaccharide---protein glycosyltransferase subunit 2 (ribophorin II): RPN2 (120918768); dolichyl-diphosphooligosaccharide---protein glycosyltransferase subunit DAD1/OST2: 120930312, DAD1 (120940642); dolichyl-diphosphooligosaccharide---protein glycosyltransferase subunit DDOST/WBP1: DDOST (120924138).
- ADP + Orthophosphate <=> ATP + H2O. ATP + H2O <=> ADP + Orthophosphate (R00086, EC 3.6.1.15, 3.6.1.5, 3.6.1.-). Catalysed by adenosinetriphosphatase: ENTPD2 (120914032); apyrase: 120914061, 120914062, ENTPD3 (120940285), ENTPD1 (120946766); nucleoside-triphosphatase: NTPCR (120937439).
- Malonyl-[acyl-carrier protein] + Hexadecanoyl-[acp] <=> 3-Oxostearoyl-[acp]. Hexadecanoyl-[acp] + Malonyl-[acyl-carrier protein] <=> 3-Oxostearoyl-[acp] + Acyl-carrier protein + CO2 (R07762, EC 2.3.1.179, 2.3.1.199). Catalysed by 3-oxoacyl-[acyl-carrier-protein] synthase II: OXSM; elongation of very long chain fatty acids protein 6: ELOVL6 (120917753), ELOVL3 (120947223).
- Octanoyl-[acp] <=> Octanoic acid. Octanoyl-[acp] + H2O <=> Acyl-carrier protein + Octanoic acid (R08157, EC 3.1.2.21). Catalysed by medium-chain acyl-[acyl-carrier-protein] hydrolase: OLAH.
- Decanoyl-[acp] <=> Decanoic acid. Decanoyl-[acp] + H2O <=> Acyl-carrier protein + Decanoic acid (R08158, EC 3.1.2.21). Catalysed by medium-chain acyl-[acyl-carrier-protein] hydrolase: OLAH.
- Tetradecanoyl-[acp] <=> Tetradecanoic acid. Tetradecanoyl-[acp] + H2O <=> Acyl-carrier protein + Tetradecanoic acid (R08159, EC 3.1.2.14). Catalysed by fatty acid synthase, animal type: FASN.
- Hexadecanoyl-[acp] <=> Hexadecanoic acid. Hexadecanoyl-[acp] + H2O <=> Acyl-carrier protein + Hexadecanoic acid (R01706, EC 2.3.1.85). Catalysed by fatty acid synthase, animal type: FASN.
- Hexadecanoic acid <=> Palmitoyl-CoA. Palmitoyl-CoA + H2O <=> CoA + Hexadecanoic acid (R01274, EC 3.1.2.2, 3.1.2.22). Catalysed by acyl-coenzyme A thioesterase 1/2/4: 120920304, 120920315, 120920325, 120921143; palmitoyl-protein thioesterase: PPT2 (120913247), PPT1 (120926781); acyl-coenzyme A thioesterase 7: ACOT7 (120915897).
- Palmitoyl-CoA + Retinol <=> CoA + Retinyl palmitate (R02367, EC 2.3.1.76). Catalysed by diacylglycerol O-acyltransferase 1: DGAT1.
- Links Retinyl palmitate and Hexadecanoic acid + Retinol. Retinyl palmitate + H2O <=> Retinol + Hexadecanoic acid (R02368, EC 3.1.1.-). Catalysed by patatin-like phospholipase domain-containing protein 4: PNPLA4 (120927459).
- Retinol <=> Retinal. Retinol + NAD+ <=> Retinal + NADH + H+ (R02124, EC 1.1.1.1, 1.1.1.105). Catalysed by S-(hydroxymethyl)glutathione dehydrogenase / alcohol dehydrogenase: 120917134; retinol dehydrogenase / 3alpha-hydroxysteroid dehydrogenase: DHRS9; retinol dehydrogenase 16: 120929493; alcohol dehydrogenase 1/7: 120917157, 120917164, 120917170, 120917179, 120917188; alcohol dehydrogenase 4: 120917148; all-trans-retinol dehydrogenase (NAD+): SDR16C5 (120941013); dehydrogenase/reductase SDR family member 7C: DHRS7C (120919586).
- Retinal <=> beta-Carotene. beta-Carotene + Oxygen <=> 2 Retinal (R00032, EC 1.13.11.63). Catalysed by beta-carotene 15,15'-dioxygenase: BCO1 (120917687).
- Retinal <=> Retinoate. Retinal + NAD+ + H2O <=> Retinoate + NADH + H+ (R02123, EC 1.2.1.36). Catalysed by retinal dehydrogenase: ALDH1A3 (120931145), ALDH1A2 (120931377), ALDH1A1 (120943199).
- Retinoate <=> all-trans-4-Hydroxyretinoic acid. Retinoate + [Reduced NADPH---hemoprotein reductase] + Oxygen <=> all-trans-4-Hydroxyretinoic acid + [Oxidized NADPH---hemoprotein reductase] + H2O (R08392, EC 1.14.14.1, 1.14.14.-). Catalysed by cytochrome P450 family 2 subfamily A: 120913358; cytochrome P450 family 2 subfamily C: 120913341, 120936065, 120936220; cytochrome P450 family 3 subfamily A: 120921209, 120937082; cytochrome P450 family 26 subfamily A: 120946939; cytochrome P450 family 26 subfamily B: 120924565; cytochrome P450 family 26 subfamily C: 120946940.
- Retinal <=> Retinoate. Retinal + Oxygen + H2O <=> Retinoate + Hydrogen peroxide (R02125, EC 1.2.3.1). Catalysed by aldehyde oxidase: 120943718, 120943719, 120943720, 120943721.
- Links Retinol and Retinyl ester. Acyl-CoA + Retinol <=> CoA + Retinyl ester (R02366, EC 2.3.1.76). Catalysed by diacylglycerol O-acyltransferase 1: DGAT1.
- Links Retinyl ester and 11-cis-Retinol. Retinyl ester + H2O <=> 11-cis-Retinol + Fatty acid (R08388, EC 3.1.1.64). Catalysed by retinoid isomerohydrolase / lutein isomerase: RPE65 (120946038).
- 11-cis-Retinol <=> 11-cis-Retinyl palmitate. Palmitoyl-CoA + 11-cis-Retinol <=> CoA + 11-cis-Retinyl palmitate (R08381, EC 2.3.1.76). Catalysed by diacylglycerol O-acyltransferase 1: DGAT1.
- 11-cis-Retinol <=> 11-cis-Retinyl palmitate. Palmitoylphosphatidylcholine + 11-cis-Retinol <=> 11-cis-Retinyl palmitate + 2-Acyl-sn-glycero-3-phosphocholine (R08389, EC 2.3.1.135). Catalysed by phosphatidylcholine-retinol O-acyltransferase: 120920155, 120920168.
- Retinol <=> Retinal. Retinol + NADP+ <=> Retinal + NADPH + H+ (R08379, EC 1.1.1.300, 1.1.1.-). Catalysed by short-chain dehydrogenase/reductase 3: DHRS3 (120915789); retinol dehydrogenase 8: RDH8 (120933271), 120945677; retinol dehydrogenase 10: 120919578, RDH10 (120941145); retinol dehydrogenase 13: 120937495.
- Links Retinol and Retinyl ester. Phosphatidylcholine + Retinol <=> 2-Acyl-sn-glycero-3-phosphocholine + Retinyl ester (R08387, EC 2.3.1.135). Catalysed by phosphatidylcholine-retinol O-acyltransferase: 120920155, 120920168.
- CoA <=> Acyl-carrier protein. CoA + Apo-[acyl-carrier protein] <=> Adenosine 3',5'-bisphosphate + Acyl-carrier protein (R01625, EC 2.7.8.-). Catalysed by 4'-phosphopantetheinyl transferase: AASDHPPT (120929051).
- Pantetheine 4'-phosphate <=> Dephospho-CoA. Dephospho-CoA + H2O <=> Pantetheine 4'-phosphate + AMP (R03036, EC 3.6.1.9). Catalysed by ectonucleotide pyrophosphatase/phosphodiesterase family member 1/3: ENPP3 (120937319), ENPP1 (120937321).
- Acetyl-CoA <=> Malonyl-CoA. Malonyl-CoA <=> Acetyl-CoA + CO2 (R00233, EC 4.1.1.9). Catalysed by malonyl-CoA decarboxylase: MLYCD (120917954).
- Malonyl-CoA <=> Very-long-chain 3-oxoacyl-CoA. Very-long-chain acyl-CoA + Malonyl-CoA <=> Very-long-chain 3-oxoacyl-CoA + CO2 + CoA (R10825, EC 2.3.1.199). Catalysed by elongation of very long chain fatty acids protein 6: ELOVL6, ELOVL3; elongation of very long chain fatty acids protein 2: ELOVL2 (120940714); elongation of very long chain fatty acids protein 5: ELOVL5 (120936979); elongation of very long chain fatty acids protein 1: ELOVL1 (120946117); elongation of very long chain fatty acids protein 4: ELOVL4 (120937062), 120942957; elongation of very long chain fatty acids protein 7: ELOVL7 (120928696).
- Acetoacetyl-CoA <=> Acetoacetate. Succinyl-CoA + Acetoacetate <=> Succinate + Acetoacetyl-CoA (R00410, EC 2.8.3.5). Catalysed by 3-oxoacid CoA-transferase: OXCT1 (120927876).
- Acetoacetyl-CoA <=> Acetoacetate. ATP + Acetoacetate + CoA <=> AMP + Diphosphate + Acetoacetyl-CoA (R01357, EC 6.2.1.16). Catalysed by acetoacetyl-CoA synthetase: AACS (120935094).
- Cholesterol <=> Cholesterol sulfate. Cholesterol + Sulfate <=> Cholesterol sulfate + H2O (R08941, EC 3.1.6.2). Catalysed by steryl-sulfatase: 120927460.
- Cholesterol <=> Cholesterol sulfate. Cholesterol + 3'-Phosphoadenylyl sulfate <=> Cholesterol sulfate + Adenosine 3',5'-bisphosphate (R08977, EC 2.8.2.2). Catalysed by alcohol sulfotransferase: 120915266, 120915276, 120915277, 120915278, 120915279.
- Cholesterol <=> 7-Dehydrocholesterol. Cholesterol + Oxygen + NADH + H+ <=> 7-Dehydrocholesterol + NAD+ + 2 H2O (R11007, EC 1.14.19.21). Catalysed by cholesterol 7-desaturase: 120913993.
- Cholesterol <=> 7-Dehydrocholesterol. Cholesterol + Oxygen + NADPH + H+ <=> 7-Dehydrocholesterol + NADP+ + 2 H2O (R11008, EC 1.14.19.21). Catalysed by cholesterol 7-desaturase: 120913993.
- 3alpha,7alpha-Dihydroxy-5beta-cholestane <=> 3alpha,7alpha,12alpha-Trihydroxy-5beta-cholestane. 3alpha,7alpha-Dihydroxy-5beta-cholestane + [Reduced NADPH---hemoprotein reductase] + Oxygen <=> 3alpha,7alpha,12alpha-Trihydroxy-5beta-cholestane + [Oxidized NADPH---hemoprotein reductase] + H2O (R07204, EC 1.14.14.139). Catalysed by sterol 12-alpha-hydroxylase: 120939823.
